KBase model GCF_000019945.1: Pyruvate metabolism
Organism: Methylorubrum populi BJ001
7 reactions and 10 genes.
The model file names no subsystems; reactions are grouped by the subsystem or pathway that their identifiers have in BiGG, VMH, KEGG or MetaCyc, so a group may be only a fragment of its pathway.

1. (S)-Malate:(acceptor) oxidoreductase, EC 1.1.5.4
   FAD + H+ + L-Malate ⇌ Oxaloacetate + FADH2  (cytosol)
   Genes: mqo

2. phosphate:oxaloacetate carboxy-lyase (adding phosphate;phosphoenolpyruvate-forming), EC 4.1.1.31
   Phosphate + Oxaloacetate + H+ ⇌ H2O + CO2 + Phosphoenolpyruvate  (cytosol)
   Genes: MPOP_RS24970 and MPOP_RS08770

3. ATP:pyruvate,phosphate phosphotransferase, EC 2.7.9.1
   ATP + Phosphate + Pyruvate ⇌ PPi + AMP + Phosphoenolpyruvate + 2 H+  (cytosol)
   Genes: ppdK

4. (S)-malate:NAD+ oxidoreductase (decarboxylating), EC 1.1.1.38, 1.1.1.39
   NAD + L-Malate → NADH + CO2 + Pyruvate  (cytosol)
   Genes: MPOP_RS03775

5. Acetyl phosphate phosphohydrolase, EC 3.6.1.7
   H2O + Acetylphosphate → Phosphate + Acetate + H+  (cytosol)
   Genes: MPOP_RS15845

6. (R)-S-Lactoylglutathione hydrolase, EC 3.1.2.6
   H2O + (R)-S-Lactoylglutathione → GSH + H+ + D-Lactate  (cytosol)
   Genes: MPOP_RS17920 and gloB

7. (R)-S-Lactoylglutathione methylglyoxal-lyase (isomerizing), EC 4.4.1.5
   (R)-S-Lactoylglutathione ⇌ GSH + 2-Oxopropanal  (cytosol)
   Genes: MPOP_RS02540 and MPOP_RS23745

Genes: mqo, MPOP_RS24970, MPOP_RS08770, ppdK, MPOP_RS03775, MPOP_RS15845, MPOP_RS17920, gloB, MPOP_RS02540, MPOP_RS23745